One subsystem of Generated by homology with MetaCyc database (JunGeng/Microbiota-D3), a genome-scale metabolic model of Roseburia inulinivorans DSM 16841: 3 reactions and 3 genes.

reaction | equation | compartment | EC | gene rule | PMID
UDP-N-acetylglucosamine 4,6-dehydratase;UDP-N-acetylglucosamine 4,6-dehydratase (configuration-inverting) | UDP-N-acetyl-alpha-D-glucosamine => UDP-2-acetamido-2,6-dideoxy-beta-L-arabino-hex-4-ulose + H2O | system | 4.2.1.115 | pseB [WP_021923624.1] | -
pseudaminic acid synthase | 2,4-diacetamido-2,4,6-trideoxy-beta-L-altropyranose + phosphoenolpyruvate + H2O => pseudaminate + phosphate | system | 2.5.1.97 | pseI [WP_021923618.1] | -
pseudaminic acid cytidylyltransferase | pseudaminate + CTP => CMP-pseudaminate + diphosphate | system | 2.7.7.81 | pseF [WP_007882674.1] | -

Subsystem: CMP-pseudaminate biosynthesis